Listeria monocytogenes ATCC 19117 (complicatedZ/CGP): Urea cycle
Organism: Listeria monocytogenes ATCC 19117
9 reactions and 14 genes.

1. N-acetylglutamate synthase, EC 2.3.1.1
   Acetyl-CoA + L-glutamate -> N-acetyl-L-glutamate(2-) + CoA + H+  (cytosol)
   Genes: 882095.3.1611_19_1.peg or 882095.3.1611_19_1.peg

2. Acetylornithine deacetylase, reversible, EC 3.5.1.14, 3.5.1.16
   N(2)-acetyl-L-ornithine + H2O <-> Acetate + Ornithine  (cytosol)
   Genes: 882095.3.1609_8.peg

3. Glycine Amidinotransferase, Cytosolic, EC 2.1.4.1
   L-arginine + Glycine <-> guanidinoacetic acid + Ornithine  (cytosol)
   Genes: WP_003724384.1 or ATE45_RS05150 or WP_003734786.1 or ATE45_RS04360 or ATE45_RS01875 or ATE45_RS05880

4. ornithine carbamoyltransferase, EC 2.1.3.3
   Carbamoyl phosphate + Ornithine <-> L-citrulline + H+ + phosphate  (cytosol)
   Genes: 882095.3.1608_21.peg

5. L Citrulline N5 carbamoyldihydrolase
   L-citrulline + H2O + 2 H+ -> CO2 + Ammonium + Ornithine  (cytosol)
   Genes: ATE45_RS13015 or WP_003726502.1

6. Ornithine Decarboxylase, EC 4.1.1.17
   H+ + Ornithine -> CO2 + Putrescine  (cytosol)
   Genes: ATE45_RS12430 or WP_003727989.1

7. Spermidine Synthase, EC 2.5.1.16
   S-Adenosylmethioninamine + Putrescine -> 5-Methylthioadenosine + H+ + Spermidine  (cytosol)

8. N-acetyl-g-glutamyl-phosphate reductase, EC 1.2.1.38
   2-acetamido-5-oxopentanoate + NADP+ + phosphate <-> N-acetyl-L-gamma-glutamyl phosphate(3-) + H+ + NADPH  (cytosol)
   Genes: 882095.3.1610_5.peg

9. L-Glutamate 5-Semialdehyde Dehydratase (Spontaneous)
   L-Glutamate 5-semialdehyde -> 1-Pyrroline-5-carboxylate + H2O + H+  (cytosol)

Genes: 882095.3.1611_19_1.peg, 882095.3.1609_8.peg, 882095.3.1610_5.peg, ATE45_RS13015, WP_003726502.1, WP_003724384.1, ATE45_RS05150, WP_003734786.1, ATE45_RS04360, ATE45_RS01875, ATE45_RS05880, 882095.3.1608_21.peg, ATE45_RS12430, WP_003727989.1